A KEGG organism pathway
Organism: Carnobacterium sp. PL17GRE32 (Prokaryotes > Bacteria > Bacilli > Carnobacterium)
Derived from the reference map by orthology, which does not show that the pathway is active here.

## Reactions
- Lactoyl-CoA => (S)-Lactate. Lactoyl-CoA + Acetate <=> (S)-Lactate + Acetyl-CoA (R05508, EC 2.8.3.1). Catalysed by propionate CoA-transferase: FPV25_02875.
- Acrylamide => Acrylic acid. Acrylic acid + Ammonia <=> Acrylamide + H2O (R05551, EC 3.5.1.4). Catalysed by amidase: FPV25_04400.
- 3-Vinylcatechol => 2-Hydroxy-6-oxoocta-2,4,7-trienoate. 3-Vinylcatechol + Oxygen <=> 2-Hydroxy-6-oxoocta-2,4,7-trienoate (R05404, EC 1.13.11.2). Catalysed by catechol 2,3-dioxygenase: FPV25_08680.
- 2-Phenylacetamide => Phenylacetic acid. 2-Phenylacetamide + H2O <=> Phenylacetic acid + Ammonia (R02540, EC 3.5.1.4). Catalysed by amidase: FPV25_04400.

This pathway is Styrene degradation - Carnobacterium sp. PL17GRE32.
KEGG pathway carn00643
Class: Metabolism > Xenobiotics biodegradation and metabolism
